Peptidoglycan biosynthesis in Psychrobacter cryohalolentis
Subsystem of Psychrobacter_cryohalolentis_S28_bc23_testmultiplegenomes (TheMEMOLab/SalmonMicrobialGenomeAtlas_SMGA), a genome-scale metabolic model of Psychrobacter cryohalolentis. It holds 7 reactions and 5 genes.
The model file names no subsystems; reactions are grouped by the subsystem or pathway that their identifiers have in BiGG, VMH, KEGG or MetaCyc, so a group may be only a fragment of its pathway.

- ATP + D-Alanyl-D-alanine + UDP-N-acetylmuramoyl-L-alanyl-gamma-D-glutamyl-L-lysine → H+ + ADP + Phosphate + UDP-N-acetylmuramoyl-L-alanyl-gamma-D-glutamyl-L-lysyl-D-alanyl-D-alanine in the cytosol. UDP N acetylmuramoyl L alanyl D glutamyl L lysine alanyl D alanine (EC 6.3.2.10), encoded by Psychrobacter_cryohalolentis_S28_bc23__testmultiplegenomes.RAST.CDS.2545.
- UDP-N-acetylmuramoyl-L-alanyl-gamma-D-glutamyl-L-lysyl-D-alanyl-D-alanine + Undecaprenyl phosphate ⇌ UMP + Undecaprenyl-diphospho-N-acetylmuramoyl-L-alanyl-gamma-D-glutamyl-L-lysyl-D-alanyl-D-alanine in the cytosol. UDPMurAcoyl L Ala D gamma Glu L Lys D Ala D Ala undecaprenyl phosphate phospho N acetylmuramoyl pentapeptide transferase (EC 2.7.8.13), encoded by Psychrobacter_cryohalolentis_S28_bc23__testmultiplegenomes.RAST.CDS.2544.
- UDP-N-acetyl-D-glucosamine + Undecaprenyl-diphospho-N-acetylmuramoyl-L-alanyl-gamma-D-glutamyl-L-lysyl-D-alanyl-D-alanine ⇌ UDP + Undecaprenyl-diphospho-N-acetylmuramoyl-(N-acetylglucosamine)-L-alanyl-gamma-D-glutamyl-L-lysyl-D-alanyl-D-alanine in the cytosol. UDP N acetyl D glucosamine N acetyl alpha D muramyloyl L Ala gamma D Glu L Lys D Ala D Ala diphosphoundecaprenol 4 beta N acetylglucosaminlytransferase (EC 2.4.1.227), encoded by Psychrobacter_cryohalolentis_S28_bc23__testmultiplegenomes.RAST.CDS.2201.
- ATP + Ammonium + Undecaprenyl-diphospho-N-acetylmuramoyl-(N-acetylglucosamine)-L-alanyl-gamma-D-glutamyl-L-lysyl-D-alanyl-D-alanine → H+ + ADP + Phosphate + Undecaprenyl-diphospho-N-acetylmuramoyl-(N-acetylglucosamine)-L-alanyl-D-isoglutaminyl-L-lysyl-D-alanyl-D-alanine in the cytosol. Undecaprenyl diphospho N acetylmuramoyl N acetylglucosamine L alanyl gamma D glutamyl L lysyl D alanyl D alanine ammonia ligase ADP forming (EC 6.3.5.-), encoded by Psychrobacter_cryohalolentis_S28_bc23__testmultiplegenomes.RAST.CDS.1558.
- UDP-N-acetylmuramoyl-L-alanyl-D-glutamyl-meso-2,6-diaminopimeloyl-D-alanyl-D-alanine + Undecaprenyl phosphate ⇌ UMP + Undecaprenyl-diphospho-N-acetylmuramoyl-L-alanyl-D-glutamyl-meso-2,6-diaminopimeloyl-D-alanyl-D-alanine in the cytosol. UDP N acetylmuramoyl L alanyl gamma D glutamyl meso 2 6 diaminopimeloyl D alanyl D alanine undecaprenyl phosphate phospho N acetylmuramoyl pentapeptide transferase (EC 2.7.8.13), encoded by Psychrobacter_cryohalolentis_S28_bc23__testmultiplegenomes.RAST.CDS.2544.
- UDP-N-acetyl-D-glucosamine + Undecaprenyl-diphospho-N-acetylmuramoyl-L-alanyl-D-glutamyl-meso-2,6-diaminopimeloyl-D-alanyl-D-alanine ⇌ UDP + Undecaprenyl-diphospho-N-acetylmuramoyl-(N-acetylglucosamine)-L-ala-D-glu-meso-2,6-diaminopimeloyl-D-ala-D-ala in the cytosol. UDP N acetyl D glucosamine undecaprenyl diphospho N acetylmuramoyl L alanyl gamma D glutamyl meso 2 6 diaminopimeloyl D alanyl D alanine 4 beta N acetylglucosaminlytransferase (EC 2.4.1.227), encoded by Psychrobacter_cryohalolentis_S28_bc23__testmultiplegenomes.RAST.CDS.2201.
- H2O + Undecaprenyl diphosphate → 2 H+ + Phosphate + Undecaprenyl phosphate in the cytosol. undecaprenyl diphosphate phosphohydrolase (EC 3.6.1.27), encoded by Psychrobacter_cryohalolentis_S28_bc23__testmultiplegenomes.RAST.CDS.2149.

Genes: Psychrobacter_cryohalolentis_S28_bc23__testmultiplegenomes.RAST.CDS.2545, Psychrobacter_cryohalolentis_S28_bc23__testmultiplegenomes.RAST.CDS.1558, Psychrobacter_cryohalolentis_S28_bc23__testmultiplegenomes.RAST.CDS.2201, Psychrobacter_cryohalolentis_S28_bc23__testmultiplegenomes.RAST.CDS.2149, Psychrobacter_cryohalolentis_S28_bc23__testmultiplegenomes.RAST.CDS.2544